Pentose and glucuronate interconversions in Staphylococcus epidermidis NIHLM095
Subsystem of AGORA2 Staphylococcus epidermidis NIHLM095, a genome-scale metabolic model of Staphylococcus epidermidis NIHLM095, version 2.01. It holds 10 reactions and 15 genes.

1. D-Arabinonate hydro-lyase (ABNTHL)
   D-Arabinonate <=> 2-Dehydro-3-deoxy-D-xylonate + Water  (cytosol)
   Genes: WP_002493338.1

2. L-arabinitol:NADP oxidoreductase (ABTOXy), EC 1.1.1.21
   L-arabinitol + Nicotinamide adenine dinucleotide phosphate <=> L-arabinose + proton + Nicotinamide adenine dinucleotide phosphate - reduced  (cytosol)
   Genes: HMPREF9995_RS07930 or HMPREF9995_RS02930

3. L-arabinose isomerase (ARAI), EC 5.3.1.4
   L-arabinose <=> L-Ribulose  (cytosol)
   Genes: HMPREF9995_RS05990 or WP_002494233.1 or WP_002493780.1

4. 2-dehydro-3-deoxygluconokinase (DDGLK), EC 2.7.1.178, 2.7.1.45
   2-Dehydro-3-deoxy-D-gluconate + ATP => 2-Dehydro-3-deoxy-D-gluconate 6-phosphate + ADP + proton  (cytosol)
   Genes: HMPREF9995_RS10715

5. D ribose aldose ketose isomerase (DRIBI)
   D-ribose <=> D-ribulose  (cytosol)
   Genes: HMPREF9995_RS04605 or WP_002473630.1

6. GDP-L-galactose phosphorylase (GDPGALP)
   hydrogenphosphate + GDP-L-galactose <=> D-galactopyranose 1-phosphate + GDP + proton  (cytosol)
   Genes: WP_002476774.1

7. L-Galactono-1,4-lactone:oxygen 3-oxidoreductase (GLACOR)
   L-Galactono-1,4-lactone + O2 <=> L-ascorbate + Hydrogen peroxide + proton  (cytosol)
   Genes: WP_002493968.1

8. ATP:D-galacturonate 1-phosphotransferase (GLRNTPT)
   ATP + D-Galacturonate <=> ADP + D-Galacturonate 1-phosphate  (cytosol)
   Genes: udk

9. L-ribulose-5-phosphate 3-epimerase (RB5PE), EC 5.1.3.22, 5.-.-.-
   L-Ribulose 5-phosphate <=> L-Xylulose 5-phosphate  (cytosol)
   Genes: 979199.3.1112_38.peg

10. xylose isomerase (XYLI1), EC 5.3.1.5
   aldehydo-D-xylose <=> D-xylulose  (cytosol)
   Genes: HMPREF9995_RS02075 or WP_002493443.1

Genes: WP_002493338.1, HMPREF9995_RS07930, HMPREF9995_RS02930, HMPREF9995_RS05990, WP_002494233.1, WP_002493780.1, HMPREF9995_RS10715, HMPREF9995_RS04605, WP_002473630.1, WP_002476774.1, WP_002493968.1, udk, 979199.3.1112_38.peg, HMPREF9995_RS02075, WP_002493443.1